One subsystem of Path2Models BMID000000140707, a genome-scale metabolic model of Pyrococcus yayanosii (strain CH1 / JCM 16557): 1 reaction and 2 genes.
The model assigns no subsystems; reactions are grouped by the KEGG pathway of their KEGG reaction, so a group may be only a fragment of its pathway. Arrows are two-way because the pipeline did not curate directions.

1. FMNH2:NADP+ oxidoreductase, EC 1.5.1.-, 1.5.1.29, 1.5.1.38, 1.5.1.39
   2 H(+) + flavin mononucleotide + NADPH <=> FMNH2 + NADP(+)  (intracellular)
   Genes: MetaCyc_GHZ0_936_MONOMER or MetaCyc_GHZ0_1425_MONOMER

Subsystem: Butirosin and neomycin biosynthesis